bacIII-FNE-F8_SEED_model (celawson87/reverseEcology): Vitamin B6 metabolism
Organism: an organism or community that the file does not name
8 reactions and 7 genes.
The model file names no subsystems; reactions are grouped by the subsystem or pathway that their identifiers have in BiGG, VMH, KEGG or MetaCyc, so a group may be only a fragment of its pathway.

1. O-Phospho-4-hydroxy-L-threonine phospho-lyase (adding water), EC 4.2.3.1
   H2O + 4-(Phosphonooxy)-threonine => 4-Hydroxy-L-threonine + H+ + Phosphate  (cytosol_0)
   Genes: bacIII-FNE-F8_CDS_8952

2. Pyridoxamine-5'-phosphate:oxygen oxidoreductase (deaminating), EC 1.4.3.5
   H2O + Pyridoxamine phosphate + O2 => Pyridoxal phosphate + NH3 + H2O2  (cytosol_0)
   Genes: bacIII-FNE-F8_CDS_7984

3. D-erythrose 4-phosphate:NAD+ oxidoreductase, EC 1.2.1.72
   D-Erythrose4-phosphate + H2O + NAD => 2 H+ + NADH + 4-Phosphoerythronate  (cytosol_0)
   Genes: bacIII-FNE-F8_CDS_8484 or bacIII-FNE-F8_CDS_7555

4. O-Phospho-4-hydroxy-L-threonine:2-oxoglutarate aminotransferase, EC 2.6.1.52
   4-(Phosphonooxy)-threonine + 2-Oxoglutarate <=> 2-Oxo-3-hydroxy-4-phosphobutanoate + L-Glutamate  (cytosol_0)
   Genes: bacIII-FNE-F8_CDS_9840

5. NAD-dependent threonine 4-phosphate dehydrogenase, EC 1.1.1.262
   NAD + 4-(Phosphonooxy)-threonine <=> H+ + 2-Amino-3-oxo-4-phosphonooxybutyrate + NADH  (cytosol_0)
   Genes: bacIII-FNE-F8_CDS_7399

6. rxn05116
   H+ + 2-Amino-3-oxo-4-phosphonooxybutyrate => CO2 + 3-Amino-2-oxopropyl phosphate  (cytosol_0)
   Genes: unknown gene

7. pyridoxine 5'-phosphate synthase, EC 2.6.99.2
   1-deoxy-D-xylulose5-phosphate + 3-Amino-2-oxopropyl phosphate => 2 H+ + 2 H2O + Phosphate + Pyridoxine phosphate  (cytosol_0)
   Genes: bacIII-FNE-F8_CDS_5849

8. Pyridoxine 5-phosphate:oxygen oxidoreductase (deaminating), EC 1.4.3.5
   O2 + Pyridoxine phosphate => Pyridoxal phosphate + H2O2  (cytosol_0)
   Genes: bacIII-FNE-F8_CDS_7984

Genes: bacIII-FNE-F8_CDS_8952, bacIII-FNE-F8_CDS_7984, bacIII-FNE-F8_CDS_8484, bacIII-FNE-F8_CDS_7555, bacIII-FNE-F8_CDS_9840, bacIII-FNE-F8_CDS_5849, bacIII-FNE-F8_CDS_7399